Secondary transporters in an organism or community that the file does not name
Subsystem of SRR9205626.asm1 (Gibbons-Lab/2021_microbiome_course_data), a genome-scale metabolic model of an organism or community that the file does not name. It holds 6 reactions and 7 genes.
The model file names no subsystems; reactions are grouped by the subsystem or pathway that their identifiers have in BiGG, VMH, KEGG or MetaCyc, so a group may be only a fragment of its pathway.

1. ABG4t2
   4-aminobenzoate-glutamate [extracellular space] + H+ [extracellular space] => 4-aminobenzoate-glutamate [cytosol] + H+ [cytosol]
   Genes: k141_106_235

2. CAt6
   Calcium [cytosol] + Sodium [extracellular space] <=> Calcium [extracellular space] + Sodium [cytosol]
   Genes: k141_10_231

3. GALt2_3
   Beta D-Galactose [extracellular space] + H+ [extracellular space] => Beta D-Galactose [cytosol] + H+ [cytosol]

4. NAt6
   H+ [extracellular space] + Sodium [extracellular space] => H+ [cytosol] + Sodium [cytosol]
   Genes: k141_51_284 or k141_71_85 or k141_86_256

5. D sorbitol transport in via proton symport
   H+ [extracellular space] + D-Sorbitol [extracellular space] => H+ [cytosol] + D-Sorbitol [cytosol]
   Genes: k141_10_220

6. Major Facilitator(MFS) TCDB:2.A.1.14.6
   Sodium [extracellular space] + Phosphate [extracellular space] => Sodium [cytosol] + Phosphate [cytosol]
   Genes: k141_10_63